One subsystem of Gut microbiome atlas model msp_1403, a genome-scale metabolic model of Blautia sp. 2789STDY5834862 (metagenomic species pangenome msp_1403): 13 reactions.
The model file names no subsystems; reactions are grouped by the subsystem or pathway that their identifiers have in BiGG, VMH, KEGG or MetaCyc, so a group may be only a fragment of its pathway.

- 2 NAD + CoA + Mevalonic acid ⇌ 2 NADH + 2 H+ + HMG-CoA in the cytosol. (R)-Mevalonate:NAD+ oxidoreductase (CoA-acetylating) (EC 1.1.1.88), no gene assigned.
- ATP + 5-phosphomevalonate ⇌ ADP + 5-diphosphomevalonate in the cytosol. ATP:(R)-5-phosphomevalonate phosphotransferase (EC 2.7.4.2), no gene assigned.
- ATP + 5-diphosphomevalonate → ADP + Phosphate + CO2 + Isopentenyldiphosphate in the cytosol. ATP:(R)-5-diphosphomevalonate carboxy-lyase (dehydrating) (EC 4.1.1.33), no gene assigned.
- Isopentenyldiphosphate ⇌ DMAPP in the cytosol. Isopentenyl-diphosphate delta3-delta2-isomerase (EC 5.3.3.2), no gene assigned.
- Isopentenyldiphosphate + DMAPP → PPi + Geranyldiphosphate in the cytosol. Dimethylallyl-diphosphate:isopentenyl-diphosphate (EC 2.5.1.1, 2.5.1.10, 2.5.1.29), no gene assigned.
- Isopentenyldiphosphate + Geranyldiphosphate → PPi + Farnesyldiphosphate in the cytosol. Geranyl-diphosphate:isopentenyl-diphosphate geranyltrans-transferase (EC 2.5.1.1, 2.5.1.10, 2.5.1.29), no gene assigned.
- 7 Isopentenyldiphosphate + Farnesyldiphosphate → 7 PPi + all trans Decaprenyl diphosphate in the cytosol. decaprenyl synthase (EC 2.5.1.91), no gene assigned.
- CTP + 2-C-methyl-D-erythritol4-phosphate ⇌ PPi + 4--cytidine5-diphospho-2-C-methyl-D-erythritol in the cytosol. CTP: 2-C-Methyl-D-erythritol 4-phosphate cytidylyltransferase (EC 2.7.7.60), no gene assigned.
- ATP + 4--cytidine5-diphospho-2-C-methyl-D-erythritol ⇌ ADP + 2-phospho-4--cytidine5-diphospho-2-C-methyl-D-erythritol in the cytosol. ATP: 4-(Cytidine 5'-diphospho)-2-C-methyl-D-erythritol (EC 2.7.1.148), no gene assigned.
- NADP + 2-C-methyl-D-erythritol4-phosphate ⇌ NADPH + H+ + 1-deoxy-D-xylulose5-phosphate in the cytosol. 1-Deoxy-D-xylulose-5-phosphate isomeroreductase (EC 1.1.1.267), no gene assigned.
- 2-C-methyl-D-erythritol2-4-cyclodiphosphate + 2 Reducedferredoxin ⇌ H2O + 1-Hydroxy-2-methyl-2-butenyl 4-diphosphate + 2 Oxidizedferredoxin in the cytosol. (E)-4-hydroxy-3-methylbut-2-en-1-yl-diphosphate:oxidized ferredoxinoxidoreductase (hydrating) (EC 1.17.7.1), no gene assigned.
- NADPH + H+ + 1-Hydroxy-2-methyl-2-butenyl 4-diphosphate → H2O + NADP + Isopentenyldiphosphate in the cytosol. isopentenyl-diphosphate:NAD(P)+ oxidoreductase (EC 1.17.1.2), no gene assigned.
- NADH + H+ + 1-Hydroxy-2-methyl-2-butenyl 4-diphosphate → H2O + NAD + DMAPP in the cytosol. 1-hydroxy-2-methyl-2-(E)-butenyl 4-diphosphate reductase (dmpp) (EC 1.17.1.2), no gene assigned.

Subsystem: Terpenoid backbone biosynthesis